Cardiolipin Biosynthesis CL(i-14:0/i-14:0/a-13:0/i-14:0) (SMP0062318, PW063270)

Organism: Homo sapiens
Category: Disease

Reactions and transport:
1. NADH + Dihydroxyacetone phosphate + Hydrogen Ion => NAD + Glycerol 3-phosphate; catalyst: Glycerol-3-phosphate dehydrogenase [NAD(+)], cytoplasmic (GPD1)
2. Isotetradecanoyl-CoA + Glycerol 3-phosphate => Coenzyme A + LPA(i-14:0/0:0); catalyst: Glycerol-3-phosphate acyltransferase 1, mitochondrial (GPAM)
3. LPA(i-14:0/0:0) + Isotetradecanoyl-CoA => Coenzyme A + PA(i-14:0/i-14:0); catalyst: 1-acyl-sn-glycerol-3-phosphate acyltransferase epsilon (AGPAT5)
4. PA(i-14:0/i-14:0) + Cytidine triphosphate => CDP-DG(i-14:0/i-14:0) + Pyrophosphate; catalyst: Phosphatidate cytidylyltransferase 2 (CDS2); EC 2.7.7.41
5. CDP-DG(i-14:0/i-14:0) + Glycerol 3-phosphate => Cytidine monophosphate + PGP(i-14:0/i-14:0); catalyst: CDP-diacylglycerol--glycerol-3-phosphate 3-phosphatidyltransferase, mitochondrial (PGS1); EC 2.7.8.5
6. PGP(i-14:0/i-14:0) + Water => PG(i-14:0/i-14:0) + Phosphate; catalyst: Phosphatidylglycerophosphatase and protein-tyrosine phosphatase 1 (PTPMT1)
7. PG(i-14:0/i-14:0) + CDP-DG(a-13:0/i-14:0) => Cytidine monophosphate + CL(i-14:0/i-14:0/a-13:0/i-14:0); catalyst: Cardiolipin synthase (CRLS1)

Linked pathways:
Glycolysis via Dihydroxyacetone phosphate

Proteins:
Phosphatidate cytidylyltransferase 2 (CDS2, O95674); Cardiolipin synthase (CRLS1, Q9UJA2); CDP-diacylglycerol--glycerol-3-phosphate 3-phosphatidyltransferase, mitochondrial (PGS1, Q32NB8); Glycerol-3-phosphate acyltransferase 1, mitochondrial (GPAM, Q9HCL2); Glycerol-3-phosphate dehydrogenase [NAD(+)], cytoplasmic (GPD1, P21695); Phosphatidylglycerophosphatase and protein-tyrosine phosphatase 1 (PTPMT1, Q8WUK0); 1-acyl-sn-glycerol-3-phosphate acyltransferase epsilon (AGPAT5, Q9NUQ2)

Metabolites:
CDP-DG(a-13:0/i-14:0); CDP-DG(i-14:0/i-14:0); CL(i-14:0/i-14:0/a-13:0/i-14:0); Coenzyme A; Cytidine monophosphate; Cytidine triphosphate; Dihydroxyacetone phosphate; Glycerol 3-phosphate; Hydrogen Ion; Isotetradecanoyl-CoA; LPA(i-14:0/0:0); NAD; NADH; PA(i-14:0/i-14:0); PG(i-14:0/i-14:0); PGP(i-14:0/i-14:0); Phosphate; Pyrophosphate; Water

Description:
Cardiolipin (CL) is an important component of the inner mitochondrial membrane where it constitutes about 20% of the total lipid composition. It is essential for the optimal function of numerous enzymes that are involved in mitochondrial energy metabolism. (Wikipedia) Cardiolipin biosynthesis occurs mainly in the mitochondria, but there also exists an alternative synthesis route for CDP-diacylglycerol that takes place in the endoplasmic reticulum. This second route may supplement this pathway. All membrane-localized enzymes are coloured dark green in the image. First, dihydroxyacetone phosphate (or glycerone phosphate) from glycolysis is used by the cytosolic enzyme glycerol-3-phosphate dehydrogenase [NAD(+)] to synthesize sn-glycerol 3-phosphate. Second, the mitochondrial outer membrane enzyme glycerol-3-phosphate acyltransferase esterifies an acyl-group to the sn-1 position of sn-glycerol 3-phosphate to form 1-acyl-sn-glycerol 3-phosphate (lysophosphatidic acid or LPA). Third, the enzyme 1-acyl-sn-glycerol-3-phosphate acyltransferase converts LPA into phosphatidic acid (PA or 1,2-diacyl-sn-glycerol 3-phosphate) by esterifying an acyl-group to the sn-2 position of the glycerol backbone. PA is then transferred to the inner mitochondrial membrane to continue cardiolipin synthesis. Fourth, magnesium-dependent phosphatidate cytidylyltransferase catalyzes the conversion of PA into CDP-diacylglycerol. Fifth, CDP-diacylglycerol--glycerol-3-phosphate 3-phosphatidyltransferase synthesizes phosphatidylglycerophosphate (PGP). Sixth, phosphatidylglycerophosphatase and protein-tyrosine phosphatase dephosphorylates PGP to form phosphatidylglycerol (PG). Last, cardiolipin synthase catalyzes the synthesis of cardiolipin by transferring a phosphatidyl group from a second CDP-diacylglycerol to PG. It requires a divalent metal cation cofactor. Newly synthesized cardiolipins undergo remodeling, a process carried out by the enzyme tafazzin. A mutated tafazzin gene disrupts this post-synthetic remodeling and causes Barth syndrome (BTHS), an X-linked human disease (PMID: 16973164). BTHS patients seem to lack acyl specificity and consequently, many potential cardiolipin species can exist (PMID: 16226238).

References:
PMID 16678169, PMID 21173190, PMID 22409430, PMID 18238778, PMID 16460752, PMID 24549054, PMID 7772607, PMID 14702039, PMID 17974005